Lactobacillus plantarum strain Nizo2801 (Tjmoutinho/Lactobacillus): Pyruvate metabolism
Organism: Lactiplantibacillus plantarum
10 reactions and 20 genes.
The model file names no subsystems; reactions are grouped by the subsystem or pathway that their identifiers have in BiGG, VMH, KEGG or MetaCyc, so a group may be only a fragment of its pathway.

1. (R)-Lactate:ferricytochrome-c 2-oxidoreductase (rxn00146_c), EC 1.1.2.4
   2 Cytochrome c3+ + D-Lactate <-> Pyruvate + 2 H+ + 2 Cytochrome c2+  (cytosol)
   Genes: 1590_._215_._peg_._2679 or 1590_._215_._peg_._3043

2. Pyruvate:oxygen 2-oxidoreductase (phosphorylating) (rxn00152_c), EC 1.2.3.3
   O2 + Phosphate + Pyruvate + H+ -> CO2 + H2O2 + Acetylphosphate  (cytosol)
   Genes: 1590_._215_._peg_._1562 or 1590_._215_._peg_._1564 or 1590_._215_._peg_._2215 or 1590_._215_._peg_._2659 or 1590_._215_._peg_._2661

3. ATP:pyruvate,water phosphotransferase (rxn00147_c), EC 2.7.9.2
   H2O + ATP + Pyruvate -> Phosphate + AMP + Phosphoenolpyruvate + 3 H+  (cytosol)
   Genes: 1590_._215_._peg_._24

4. (R)-Lactate:NAD+ oxidoreductase (rxn00500_c), EC 1.1.1.28
   NAD + D-Lactate <-> NADH + Pyruvate + H+  (cytosol)
   Genes: (1590_._215_._peg_._2679 or 1590_._215_._peg_._3043) or (1590_._215_._peg_._2679 or 1590_._215_._peg_._3043)

5. (S)-Lactate:ferricytochrome-c 2-oxidoreductase (rxn00145_c), EC 1.1.2.3
   2 Cytochrome c3+ + L-Lactate <-> Pyruvate + 2 H+ + 2 Cytochrome c2+  (cytosol)
   Genes: 1590_._215_._peg_._1863 or 1590_._215_._peg_._2032 or 1590_._215_._peg_._2503 or 1590_._215_._peg_._704 or 1590_._215_._peg_._822

6. Acetyl-CoA:formate C-acetyltransferase (rxn00157_c), EC 2.3.1.54
   Acetyl-CoA + Formate <-> CoA + Pyruvate  (cytosol)
   Genes: 1590_._215_._peg_._1780 or 1590_._215_._peg_._1779

7. oxaloacetate carboxy-lyase (pyruvate-forming) (rxn00162_c), EC 1.1.1.38, 1.1.1.40, 4.1.1.112
   Oxaloacetate + H+ -> CO2 + Pyruvate  (cytosol)
   Genes: 1590_._215_._peg_._178

8. (S)-malate:NAD+ oxidoreductase (decarboxylating) (rxn00159_c), EC 1.1.1.38, 1.1.1.39
   NAD + L-Malate -> NADH + CO2 + Pyruvate  (cytosol)
   Genes: 1590_._215_._peg_._506

9. (S)-Malate:NADP+ oxidoreductase(oxaloacetate-decarboxylating) (rxn00161_c), EC 1.1.1.40
   NADP + L-Malate -> NADPH + CO2 + Pyruvate  (cytosol)
   Genes: 1590_._215_._peg_._2506

10. (S)-lactate acetaldehyde-lyase (formate-forming) (rxn00542_c), EC 4.1.2.36
   L-Lactate <-> Formate + Acetaldehyde  (cytosol)
   Genes: 1590_._215_._peg_._2290 or 1590_._215_._peg_._2291

Genes: 1590_._215_._peg_._1562, 1590_._215_._peg_._1564, 1590_._215_._peg_._2215, 1590_._215_._peg_._2659, 1590_._215_._peg_._2661, 1590_._215_._peg_._2679, 1590_._215_._peg_._3043, 1590_._215_._peg_._24, 1590_._215_._peg_._178, 1590_._215_._peg_._1863, 1590_._215_._peg_._2032, 1590_._215_._peg_._2503, 1590_._215_._peg_._704, 1590_._215_._peg_._822, 1590_._215_._peg_._506, 1590_._215_._peg_._2506, 1590_._215_._peg_._2290, 1590_._215_._peg_._2291, 1590_._215_._peg_._1780, 1590_._215_._peg_._1779